Cardiolipin Biosynthesis CL(14:0/15:0/a-17:0/23:0) (SMP0199519)

Organism: Homo sapiens
Category: Metabolite Pathway / Metabolic

Summary:
Cardiolipin (CL) is an important component of the inner mitochondrial membrane where it constitutes about 20% of the total lipid composition. It is essential for the optimal function of numerous enzymes that are involved in mitochondrial energy metabolism (Wikipedia). Cardiolipin biosynthesis occurs mainly in the mitochondria, but there also exists an alternative synthesis route for CDP-diacylglycerol that takes place in the endoplasmic reticulum. This second route may supplement this pathway. All membrane-localized enzymes are coloured dark green in the image. First, dihydroxyacetone phosphate (or glycerone phosphate) from glycolysis is used by the cytosolic enzyme glycerol-3-phosphate dehydrogenase [NAD(+)] to synthesize sn-glycerol 3-phosphate. Second, the mitochondrial outer membrane enzyme glycerol-3-phosphate acyltransferase esterifies an acyl-group to the sn-1 position of sn-glycerol 3-phosphate to form 1-acyl-sn-glycerol 3-phosphate (lysophosphatidic acid or LPA). Third, the enzyme 1-acyl-sn-glycerol-3-phosphate acyltransferase converts LPA into phosphatidic acid (PA or 1,2-diacyl-sn-glycerol 3-phosphate) by esterifying an acyl-group to the sn-2 position of the glycerol backbone. PA is then transferred to the inner mitochondrial membrane to continue cardiolipin synthesis. Fourth, magnesium-dependent phosphatidate cytidylyltransferase catalyzes the conversion of PA into CDP-diacylglycerol. Fifth, CDP-diacylglycerol--glycerol-3-phosphate 3-phosphatidyltransferase synthesizes phosphatidylglycerophosphate (PGP). Sixth, phosphatidylglycerophosphatase and protein-tyrosine phosphatase dephosphorylates PGP to form phosphatidylglycerol (PG). Last, cardiolipin synthase catalyzes the synthesis of cardiolipin by transferring a phosphatidyl group from a second CDP-diacylglycerol to PG. It requires a divalent metal cation cofactor.

References:
PMID 16678169, PMID 21173190, PMID 22409430, PMID 18238778, PMID 24549054, PMID 7772607, PMID 14702039, PMID 17974005